Nucleotide Metabolism in an organism or community that the file does not name
Subsystem of SRR9221904.asm1 (Gibbons-Lab/2021_microbiome_course_data), a genome-scale metabolic model of an organism or community that the file does not name. It holds 51 reactions and 22 genes.
The model file names no subsystems; reactions are grouped by the subsystem or pathway that their identifiers have in BiGG, VMH, KEGG or MetaCyc, so a group may be only a fragment of its pathway.

- AMP + Inorganic triphosphate <=> ADP + Diphosphate in the cytosol. Adenylate kinase (Inorganic triphosphate) (EC 2.7.4.3), encoded by k79_101_56.
- AMP + Inorganic triphosphate <=> ADP + Diphosphate in the cytosol. Adenylate kinase (Inorganic triphosphate), encoded by k79_101_56.
- 5-amino-1-(5-phospho-D-ribosyl)imidazole + ATP + Bicarbonate => 5-amino-1-(5-phospho-D-ribosyl)imidazole-4-carboxylate + ADP + H+ + Phosphate in the cytosol. NCAIR synthetase and NCAIR mutase, encoded by k79_78_10 and k79_78_11.
- L-Aspartate + Carbamoyl phosphate => N-Carbamoyl-L-aspartate + H+ + Phosphate in the cytosol. Aspartate carbamoyltransferase, encoded by k79_42_25.
- ATP + Pyridoxamine => ADP + Pyridoxamine 5'-phosphate + H+ in the cytosol. ATP pyridoxal 5'-phosphotransferase, encoded by k79_28_23.
- Cytidine + DTTP <=> CMP + DTDP + H+ in the cytosol. DTTP cytidine 5'-phosphotransferase, encoded by k79_94_19.
- DTTP + NAD+ <=> DTDP + NADP+ + H+ in the cytosol. NAD kinase dTTP, encoded by k79_79_4.
- CMP + H2O + H+ => Ammonium + UMP in the cytosol. CMP deaminase (EC 3.5.4.12), encoded by k79_2_8 or k79_37_7.
- ATP + Ammonium + UTP => ADP + CTP + 2 H+ + Phosphate in the cytosol. CTP synthase  NH3 (EC 6.3.4.2), encoded by k79_49_1.
- ATP + Cytidine => ADP + CMP + H+ in the cytosol. Cytidine kinase (ATP), encoded by k79_94_19.
- Cytidine + GTP => CMP + GDP + H+ in the cytosol. Cytidine kinase (GTP), encoded by k79_94_19.
- Cytidine + DGTP <=> CMP + DGDP + H+ in the cytosol. Cytidylate kinase (dCMP,dGTP), encoded by k79_94_19.
- Cytidine + DATP => CMP + DADP + H+ in the cytosol. DATP cytidine 5'-phosphotransferase, encoded by k79_94_19.
- ATP + Deoxyadenosine => ADP + DAMP + H+ in the cytosol. Deoxyadenosine kinase, encoded by k79_2_5 or k79_2_6.
- DATP + Uridine => DADP + UMP + H+ in the cytosol. DATP uridine 5'-phosphotransferase, encoded by k79_94_19.
- Cytidine + DCTP => CMP + DCDP + H+ in the cytosol. DCTP cytidine 5'-phosphotransferase, encoded by k79_94_19.
- ATP + Deoxyguanosine => ADP + DGMP + H+ in the cytosol. ATP deoxyguanosine 5'-phosphotransferase, encoded by k79_2_5 or k79_2_6.
- DGTP + Uridine => DGDP + UMP + H+ in the cytosol. DGTP uridine 5'-phosphotransferase, encoded by k79_94_19.
- (S)-Dihydroorotate + NAD+ => H+ + NADH + Orotate in the cytosol. Dihydoorotic acid dehydrogenase NAD, encoded by k79_42_29 and k79_42_30.
- ATP + Deoxyribose => 2-Deoxy-D-ribose 5-phosphate + ADP + H+ in the cytosol. Deoxyribokinase, encoded by k79_75_15.
- DTTP + Uridine => DTDP + UMP + H+ in the cytosol. DTTP uridine 5'-phosphotransferase, encoded by k79_94_19.
- Cytidine + DUTP => CMP + DUDP + H+ in the cytosol. DUTP cytidine 5'-phosphotransferase, encoded by k79_94_19.
- DUTP + Uridine => DUDP + UMP + H+ in the cytosol. DUTP uridine 5'-phosphotransferase, encoded by k79_94_19.
- ATP + L-Glutamate + TRNA (Glu) => AMP + L-Glutamyl-tRNA(Glu) + Diphosphate in the cytosol. Glutamyl-tRNA synthetase, encoded by k79_101_10.
- 5-Methylcytosine + H2O + H+ => Ammonium + Thymine in the cytosol. 5-Methylcytosine aminohydrolase (EC 3.5.4.1), encoded by k79_2_8.
- DITP(4-) + H2O => DIMP C10H12N4O7P + Diphosphate + H+ in the cytosol. Nucleoside triphosphate pyrophosphorylase (ditp), encoded by k79_100_12.
- H2O + XTP => Diphosphate + Xanthosine 5'-phosphate + H+ in the cytosol. Nucleoside triphosphate pyrophosphorylase (xtp), encoded by k79_100_12.
- DGTP + H2O => DGMP + Diphosphate + H+ in the cytosol. Nucleoside triphosphate pyrophosphorylase (dgtp), encoded by k79_100_12.
- GTP + H2O => GMP + Diphosphate + H+ in the cytosol. Nucleoside triphosphate pyrophosphorylase (gtp), encoded by k79_100_12.
- H2O + UTP => Diphosphate + UMP + H+ in the cytosol. Nucleoside triphosphate pyrophosphorylase (utp), encoded by k79_100_12.
- H2O + ITP => IMP + Diphosphate + H+ in the cytosol. Nucleoside triphosphate pyrophosphorylase (itp), encoded by k79_100_12.
- Adenosine + Phosphate <=> Adenine + Alpha-D-Ribose 1-phosphate in the cytosol. Purine-nucleoside phosphorylase (Adenosine), encoded by k79_54_61.
- Deoxyadenosine + Phosphate <=> 2-Deoxy-D-ribose 1-phosphate + Adenine in the cytosol. Purine-nucleoside phosphorylase (Deoxyadenosine), encoded by k79_54_61.
- Deoxyuridine + Phosphate <=> 2-Deoxy-D-ribose 1-phosphate + Uracil in the cytosol. Deoxyuridine phosphorylase, encoded by k79_54_48 or k79_54_61.
- Deoxyguanosine + Phosphate <=> 2-Deoxy-D-ribose 1-phosphate + Guanine in the cytosol. Purine-nucleoside phosphorylase (Deoxyguanosine), encoded by k79_54_61.
- Deoxyinosine + Phosphate <=> 2-Deoxy-D-ribose 1-phosphate + Hypoxanthine in the cytosol. Purine-nucleoside phosphorylase (Deoxyinosine), encoded by k79_54_61.
- Inosine + Phosphate <=> Hypoxanthine + Alpha-D-Ribose 1-phosphate in the cytosol. Purine-nucleoside phosphorylase (Inosine), encoded by k79_54_61.
- Phosphate + Xanthosine <=> Alpha-D-Ribose 1-phosphate + Xanthine in the cytosol. Purine-nucleoside phosphorylase (Xanthosine), encoded by k79_54_61.
- Cytidine + Phosphate <=> Cytosine + Alpha-D-Ribose 1-phosphate in the cytosol. Pyrimidine-nucleoside phosphorylase (cytosine), encoded by k79_54_48.
- Guanosine + Phosphate => Guanine + Alpha-D-Ribose 1-phosphate in the cytosol. Purine-nucleoside phosphorylase (Guanosine), encoded by k79_54_61.
- Phosphate + Uridine => Alpha-D-Ribose 1-phosphate + Uracil in the cytosol. Pyrimidine-nucleoside phosphorylase (uracil), encoded by k79_54_48.
- ATP + Thymidine => ADP + DTMP + H+ in the cytosol. Thymidine kinase (ATP:thymidine), encoded by k79_42_64.
- Cytidine + UTP => CMP + UDP + H+ in the cytosol. UTP cytidine 5'-phosphotransferase, encoded by k79_94_19.
- DCTP + Uridine => DCDP + UMP + H+ in the cytosol. DCTP uridine 5'-phosphotransferase, encoded by k79_94_19.
- Uridine + UTP => UDP + UMP + H+ in the cytosol. UTP uridine 5'-phosphotransferase, encoded by k79_94_19.
- ATP + Uridine => ADP + UMP + H+ in the cytosol. Uridine kinase (ATP:Uridine), encoded by k79_94_19.
- GTP + Uridine => GDP + UMP + H+ in the cytosol. Uridine kinase (GTP:Uridine), encoded by k79_94_19.
- ITP + Uridine => IDP + UMP + H+ in the cytosol. Uridine kinase (ITP:Uridine), encoded by k79_94_19.
- Cytidine + ITP => CMP + IDP + H+ in the cytosol. ITP cytidine 5'-phosphotransferase, encoded by k79_54_30.
- ATP + Deoxyuridine => ADP + DUMP + H+ in the cytosol. Deoxyuridine kinase (ATP:Deoxyuridine), encoded by k79_42_64.
- DUMP + H2O => Deoxyuridine + Phosphate in the cytosol. 5'-nucleotidase (dUMP), encoded by k79_3_10 or k79_42_64.

Genes: k79_101_56, k79_78_10, k79_78_11, k79_42_25, k79_28_23, k79_94_19, k79_2_8, k79_37_7, k79_49_1, k79_2_5, k79_2_6, k79_42_29, k79_42_30, k79_75_15, k79_42_64, k79_54_48, k79_54_61, k79_101_10, k79_79_4, k79_3_10, k79_100_12, k79_54_30